One subsystem of Y7 (cnapy-org/metabolic-pathway-maps), a genome-scale metabolic model of an organism or community that the file does not name: 1067 reactions (part 1 of 5).
The model file names no subsystems; reactions are grouped by the subsystem or pathway that their identifiers have in BiGG, VMH, KEGG or MetaCyc, so a group may be only a fragment of its pathway.

1. D-arabinose transport
   D-arabinose [extracellular] ⇌ D-arabinose [cytoplasm]

2. complex sphingolipid transport
   complex sphingolipid [Golgi] ⇌ complex sphingolipid [cytoplasm]

3. coenzyme A transport
   CoA [peroxisome] ⇌ CoA [cytoplasm]

4. D-erythrose 4-phosphate transport
   D-erythrose 4-phosphate [cytoplasm] ⇌ D-erythrose 4-phosphate [mitochondrion]

5. nicotinamide diffusion
   nicotinamide [cytoplasm] ⇌ nicotinamide [nucleus]

6. NADP(+) transport
   NADP(+) [cytoplasm] ⇌ NADP(+) [endoplasmic reticulum]

7. 2-phenylethanol transport
   2-phenylethanol [extracellular] ⇌ 2-phenylethanol [cytoplasm]

8. 2-phenylethanol transport
   2-phenylethanol [mitochondrion] ⇌ 2-phenylethanol [cytoplasm]

9. TAG (1-16:0, 2-18:1, 3-16:0) transport, ER membrane-lipid particle
   triglyceride (1-16:0, 2-18:1, 3-16:0) [endoplasmic reticulum membrane] ⇌ triglyceride (1-16:0, 2-18:1, 3-16:0) [lipid particle]

10. TAG (1-18:1, 2-16:1, 3-18:1) transport, ER membrane-lipid particle
   triglyceride (1-18:1, 2-16:1, 3-18:1) [endoplasmic reticulum membrane] ⇌ triglyceride (1-18:1, 2-16:1, 3-18:1) [lipid particle]

11. TAG (1-16:0, 2-18:1, 3-18:0) transport, ER membrane-lipid particle
   triglyceride (1-16:0, 2-18:1, 3-18:0) [endoplasmic reticulum membrane] ⇌ triglyceride (1-16:0, 2-18:1, 3-18:0) [lipid particle]

12. TAG (1-16:0, 2-18:1, 3-16:1) transport, ER membrane-lipid particle
   triglyceride (1-16:0, 2-18:1, 3-16:1) [endoplasmic reticulum membrane] ⇌ triglyceride (1-16:0, 2-18:1, 3-16:1) [lipid particle]

13. TAG (1-16:1, 2-18:1, 3-16:0) transport, ER membrane-lipid particle
   triglyceride (1-16:1, 2-18:1, 3-16:0) [endoplasmic reticulum membrane] ⇌ triglyceride (1-16:1, 2-18:1, 3-16:0) [lipid particle]

14. TAG (1-16:0, 2-18:1, 3-18:1) transport, ER membrane-lipid particle
   triglyceride (1-16:0, 2-18:1, 3-18:1) [endoplasmic reticulum membrane] ⇌ triglyceride (1-16:0, 2-18:1, 3-18:1) [lipid particle]

15. TAG (1-16:1, 2-18:1, 3-18:0) transport, ER membrane-lipid particle
   triglyceride (1-16:1, 2-18:1, 3-18:0) [endoplasmic reticulum membrane] ⇌ triglyceride (1-16:1, 2-18:1, 3-18:0) [lipid particle]

16. TAG (1-16:1, 2-18:1, 3-16:1) transport, ER membrane-lipid particle
   triglyceride (1-16:1, 2-18:1, 3-16:1) [endoplasmic reticulum membrane] ⇌ triglyceride (1-16:1, 2-18:1, 3-16:1) [lipid particle]

17. TAG (1-18:0, 2-18:1, 3-16:0) transport, ER membrane-lipid particle
   triglyceride (1-18:0, 2-18:1, 3-16:0) [endoplasmic reticulum membrane] ⇌ triglyceride (1-18:0, 2-18:1, 3-16:0) [lipid particle]

18. TAG (1-16:1, 2-18:1, 3-18:1) transport, ER membrane-lipid particle
   triglyceride (1-16:1, 2-18:1, 3-18:1) [endoplasmic reticulum membrane] ⇌ triglyceride (1-16:1, 2-18:1, 3-18:1) [lipid particle]

19. 1D-myo-inositol 1-phosphate transport
   1D-myo-inositol 1-phosphate [endoplasmic reticulum] ⇌ 1D-myo-inositol 1-phosphate [cytoplasm]

20. 1D-myo-inositol 1,3,4,5,6-pentakisphosphate diffusion
   myo-inositol 1,3,4,5,6-pentakisphosphate [cytoplasm] ⇌ myo-inositol 1,3,4,5,6-pentakisphosphate [nucleus]

21. 2-dehydro-3-deoxy-D-arabino-heptonate7-phohsphate transport
   7-phospho-2-dehydro-3-deoxy-D-arabino-heptonic acid [cytoplasm] ⇌ 7-phospho-2-dehydro-3-deoxy-D-arabino-heptonic acid [mitochondrion]

22. 2-dehydropantoate transport
   2-dehydropantoate [cytoplasm] ⇌ 2-dehydropantoate [mitochondrion]

23. NADPH transport, cytoplasm-ER membrane
   NADPH [cytoplasm] ⇌ NADPH [endoplasmic reticulum membrane]

24. coenzyme A transport, cytoplasm-ER membrane
   CoA [cytoplasm] ⇌ CoA [endoplasmic reticulum membrane]

25. quinolinate transport
   quinolinate [cytoplasm] ⇌ quinolinate [mitochondrion]

26. reduced thioredoxin transport
   TRX1 [cytoplasm] ⇌ TRX1 [peroxisome]

27. oleoyl-CoA transport, cytoplasm-ER membrane
   oleoyl-CoA [cytoplasm] ⇌ oleoyl-CoA [endoplasmic reticulum membrane]

28. H+ transport, cytoplasm-ER membrane
   H+ [cytoplasm] ⇌ H+ [endoplasmic reticulum membrane]

29. CO2 transport, cytoplasm-ER membrane
   CO2 [cytoplasm] ⇌ CO2 [endoplasmic reticulum membrane]

30. H2O transport, cytoplasm-ER membrane
   H2O [cytoplasm] ⇌ H2O [endoplasmic reticulum membrane]

31. 1-phosphatidyl-1D-myo-inositol 4,5-bisphosphate (1-18:1, 2-18:1) transport, nucleus-cytoplasm
   1-phosphatidyl-1D-myo-inositol 4,5-bisphosphate (1-18:1, 2-18:1) [nucleus] ⇌ 1-phosphatidyl-1D-myo-inositol 4,5-bisphosphate (1-18:1, 2-18:1) [cytoplasm]

32. 1-phosphatidyl-1D-myo-inositol 4,5-bisphosphate (1-18:1, 2-18:1) transport, cell envelope-cytoplasm
   1-phosphatidyl-1D-myo-inositol 4,5-bisphosphate (1-18:1, 2-18:1) [cell envelope] ⇌ 1-phosphatidyl-1D-myo-inositol 4,5-bisphosphate (1-18:1, 2-18:1) [cytoplasm]

33. 1-phosphatidyl-1D-myo-inositol 4,5-bisphosphate (1-18:0, 2-18:1) transport, nucleus-cytoplasm
   1-phosphatidyl-1D-myo-inositol 4,5-bisphosphate (1-18:0, 2-18:1) [nucleus] ⇌ 1-phosphatidyl-1D-myo-inositol 4,5-bisphosphate (1-18:0, 2-18:1) [cytoplasm]

34. 1-phosphatidyl-1D-myo-inositol 4,5-bisphosphate (1-18:0, 2-18:1) transport, cell envelope-cytoplasm
   1-phosphatidyl-1D-myo-inositol 4,5-bisphosphate (1-18:0, 2-18:1) [cell envelope] ⇌ 1-phosphatidyl-1D-myo-inositol 4,5-bisphosphate (1-18:0, 2-18:1) [cytoplasm]

35. 1-phosphatidyl-1D-myo-inositol 4,5-bisphosphate (1-18:1, 2-16:1) transport, nucleus-cytoplasm
   1-phosphatidyl-1D-myo-inositol 4,5-bisphosphate (1-18:1, 2-16:1) [nucleus] ⇌ 1-phosphatidyl-1D-myo-inositol 4,5-bisphosphate (1-18:1, 2-16:1) [cytoplasm]

36. 1-phosphatidyl-1D-myo-inositol 4,5-bisphosphate (1-18:1, 2-16:1) transport, cell envelope-cytoplasm
   1-phosphatidyl-1D-myo-inositol 4,5-bisphosphate (1-18:1, 2-16:1) [cell envelope] ⇌ 1-phosphatidyl-1D-myo-inositol 4,5-bisphosphate (1-18:1, 2-16:1) [cytoplasm]

37. 1-phosphatidyl-1D-myo-inositol 4,5-bisphosphate (1-18:0, 2-16:1) transport, nucleus-cytoplasm
   1-phosphatidyl-1D-myo-inositol 4,5-bisphosphate (1-18:0, 2-16:1) [nucleus] ⇌ 1-phosphatidyl-1D-myo-inositol 4,5-bisphosphate (1-18:0, 2-16:1) [cytoplasm]

38. 1-phosphatidyl-1D-myo-inositol 4,5-bisphosphate (1-18:0, 2-16:1) transport, cell envelope-cytoplasm
   1-phosphatidyl-1D-myo-inositol 4,5-bisphosphate (1-18:0, 2-16:1) [cell envelope] ⇌ 1-phosphatidyl-1D-myo-inositol 4,5-bisphosphate (1-18:0, 2-16:1) [cytoplasm]

39. 1-phosphatidyl-1D-myo-inositol 4,5-bisphosphate (1-16:0, 2-18:1) transport, nucleus-cytoplasm
   1-phosphatidyl-1D-myo-inositol 4,5-bisphosphate (1-16:0, 2-18:1) [nucleus] ⇌ 1-phosphatidyl-1D-myo-inositol 4,5-bisphosphate (1-16:0, 2-18:1) [cytoplasm]

40. 1-phosphatidyl-1D-myo-inositol 4,5-bisphosphate (1-16:0, 2-18:1) transport, cell envelope-cytoplasm
   1-phosphatidyl-1D-myo-inositol 4,5-bisphosphate (1-16:0, 2-18:1) [cell envelope] ⇌ 1-phosphatidyl-1D-myo-inositol 4,5-bisphosphate (1-16:0, 2-18:1) [cytoplasm]

41. 1-phosphatidyl-1D-myo-inositol 4-phosphate (1-18:0, 2-18:1) transport, cell envelope-cytoplasm
   1-phosphatidyl-1D-myo-inositol 4-phosphate (1-18:0, 2-18:1) [cell envelope] ⇌ 1-phosphatidyl-1D-myo-inositol 4-phosphate (1-18:0, 2-18:1) [cytoplasm]

42. 1-phosphatidyl-1D-myo-inositol 4,5-bisphosphate (1-16:1, 2-16:1) transport, nucleus-cytoplasm
   1-phosphatidyl-1D-myo-inositol 4,5-bisphosphate (1-16:1, 2-16:1) [nucleus] ⇌ 1-phosphatidyl-1D-myo-inositol 4,5-bisphosphate (1-16:1, 2-16:1) [cytoplasm]

43. 1-phosphatidyl-1D-myo-inositol 4,5-bisphosphate (1-16:1, 2-16:1) transport, cell envelope-cytoplasm
   1-phosphatidyl-1D-myo-inositol 4,5-bisphosphate (1-16:1, 2-16:1) [cell envelope] ⇌ 1-phosphatidyl-1D-myo-inositol 4,5-bisphosphate (1-16:1, 2-16:1) [cytoplasm]

44. 1-phosphatidyl-1D-myo-inositol 4,5-bisphosphate (1-16:0, 2-16:1) transport, nucleus-cytoplasm
   1-phosphatidyl-1D-myo-inositol 4,5-bisphosphate (1-16:0, 2-16:1) [nucleus] ⇌ 1-phosphatidyl-1D-myo-inositol 4,5-bisphosphate (1-16:0, 2-16:1) [cytoplasm]

45. 1-phosphatidyl-1D-myo-inositol 4,5-bisphosphate (1-16:0, 2-16:1) transport, cell envelope-cytoplasm
   1-phosphatidyl-1D-myo-inositol 4,5-bisphosphate (1-16:0, 2-16:1) [cell envelope] ⇌ 1-phosphatidyl-1D-myo-inositol 4,5-bisphosphate (1-16:0, 2-16:1) [cytoplasm]

46. MIPC transport
   mannosylinositol phosphorylceramide C (C24) [Golgi] ⇌ mannosylinositol phosphorylceramide C (C24) [endoplasmic reticulum]

47. phosphatidylethanolamine (1-18:0, 2-18:1) transport, vacuolar membrane-ER membrane
   phosphatidylethanolamine (1-18:0, 2-18:1) [vacuolar membrane] ⇌ phosphatidylethanolamine (1-18:0, 2-18:1) [endoplasmic reticulum membrane]

48. phosphatidylethanolamine (1-18:0, 2-18:1) transport, ER membrane-cell envelope
   phosphatidylethanolamine (1-18:0, 2-18:1) [endoplasmic reticulum membrane] ⇌ phosphatidylethanolamine (1-18:0, 2-18:1) [cell envelope]

49. phosphatidylethanolamine (1-18:0, 2-18:1) transport, ER membrane-lipid particle
   phosphatidylethanolamine (1-18:0, 2-18:1) [endoplasmic reticulum membrane] ⇌ phosphatidylethanolamine (1-18:0, 2-18:1) [lipid particle]

50. phosphatidylethanolamine (1-18:0, 2-18:1) transport, mitochondrial membrane-ER membrane
   phosphatidylethanolamine (1-18:0, 2-18:1) [mitochondrial membrane] ⇌ phosphatidylethanolamine (1-18:0, 2-18:1) [endoplasmic reticulum membrane]

51. phosphatidylethanolamine (1-18:0, 2-18:1) transport, Golgi membrane-ER membrane
   phosphatidylethanolamine (1-18:0, 2-18:1) [Golgi membrane] ⇌ phosphatidylethanolamine (1-18:0, 2-18:1) [endoplasmic reticulum membrane]

52. phosphatidylethanolamine (1-16:1, 2-18:1) transport, vacuolar membrane-ER membrane
   phosphatidylethanolamine (1-16:1, 2-18:1) [vacuolar membrane] ⇌ phosphatidylethanolamine (1-16:1, 2-18:1) [endoplasmic reticulum membrane]

53. phosphatidylethanolamine (1-16:1, 2-18:1) transport, ER membrane-cell envelope
   phosphatidylethanolamine (1-16:1, 2-18:1) [endoplasmic reticulum membrane] ⇌ phosphatidylethanolamine (1-16:1, 2-18:1) [cell envelope]

54. phosphatidylethanolamine (1-16:1, 2-18:1) transport, ER membrane-lipid particle
   phosphatidylethanolamine (1-16:1, 2-18:1) [endoplasmic reticulum membrane] ⇌ phosphatidylethanolamine (1-16:1, 2-18:1) [lipid particle]

55. phosphatidylethanolamine (1-16:1, 2-18:1) transport, mitochondrial membrane-ER membrane
   phosphatidylethanolamine (1-16:1, 2-18:1) [mitochondrial membrane] ⇌ phosphatidylethanolamine (1-16:1, 2-18:1) [endoplasmic reticulum membrane]

56. phosphatidylethanolamine (1-16:1, 2-18:1) transport, Golgi membrane-ER membrane
   phosphatidylethanolamine (1-16:1, 2-18:1) [Golgi membrane] ⇌ phosphatidylethanolamine (1-16:1, 2-18:1) [endoplasmic reticulum membrane]

57. phosphatidyl-L-serine (1-18:0, 2-18:1) transport, ER membrane-vacuolar membrane
   phosphatidyl-L-serine (1-18:0, 2-18:1) [endoplasmic reticulum membrane] ⇌ phosphatidyl-L-serine (1-18:0, 2-18:1) [vacuolar membrane]

58. phosphatidyl-L-serine (1-16:1, 2-18:1) transport, ER membrane-vacuolar membrane
   phosphatidyl-L-serine (1-16:1, 2-18:1) [endoplasmic reticulum membrane] ⇌ phosphatidyl-L-serine (1-16:1, 2-18:1) [vacuolar membrane]

59. phosphatidylethanolamine (1-16:0, 2-16:1) transport, vacuolar membrane-ER membrane
   phosphatidylethanolamine (1-16:0, 2-16:1) [vacuolar membrane] ⇌ phosphatidylethanolamine (1-16:0, 2-16:1) [endoplasmic reticulum membrane]

60. phosphatidylethanolamine (1-16:0, 2-16:1) transport, ER membrane-lipid particle
   phosphatidylethanolamine (1-16:0, 2-16:1) [endoplasmic reticulum membrane] ⇌ phosphatidylethanolamine (1-16:0, 2-16:1) [lipid particle]

61. phosphatidylethanolamine (1-16:0, 2-16:1) transport, ER membrane-cell envelope
   phosphatidylethanolamine (1-16:0, 2-16:1) [endoplasmic reticulum membrane] ⇌ phosphatidylethanolamine (1-16:0, 2-16:1) [cell envelope]

62. phosphatidylethanolamine (1-16:0, 2-16:1) transport, mitochondrial membrane-ER membrane
   phosphatidylethanolamine (1-16:0, 2-16:1) [mitochondrial membrane] ⇌ phosphatidylethanolamine (1-16:0, 2-16:1) [endoplasmic reticulum membrane]

63. phosphatidylethanolamine (1-16:0, 2-16:1) transport, Golgi membrane-ER membrane
   phosphatidylethanolamine (1-16:0, 2-16:1) [Golgi membrane] ⇌ phosphatidylethanolamine (1-16:0, 2-16:1) [endoplasmic reticulum membrane]

64. phosphatidyl-L-serine (1-18:1, 2-18:1) transport, ER membrane-vacuolar membrane
   phosphatidyl-L-serine (1-18:1, 2-18:1) [endoplasmic reticulum membrane] ⇌ phosphatidyl-L-serine (1-18:1, 2-18:1) [vacuolar membrane]

65. phosphatidylethanolamine (1-18:0, 2-16:1) transport, vacuolar membrane-ER membrane
   phosphatidylethanolamine (1-18:0, 2-16:1) [vacuolar membrane] ⇌ phosphatidylethanolamine (1-18:0, 2-16:1) [endoplasmic reticulum membrane]

66. phosphatidylethanolamine (1-18:0, 2-16:1) transport, ER membrane-cell envelope
   phosphatidylethanolamine (1-18:0, 2-16:1) [endoplasmic reticulum membrane] ⇌ phosphatidylethanolamine (1-18:0, 2-16:1) [cell envelope]

67. phosphatidylethanolamine (1-18:0, 2-16:1) transport, ER membrane-lipid particle
   phosphatidylethanolamine (1-18:0, 2-16:1) [endoplasmic reticulum membrane] ⇌ phosphatidylethanolamine (1-18:0, 2-16:1) [lipid particle]

68. phosphatidylethanolamine (1-18:0, 2-16:1) transport, mitochondrial membrane-ER membrane
   phosphatidylethanolamine (1-18:0, 2-16:1) [mitochondrial membrane] ⇌ phosphatidylethanolamine (1-18:0, 2-16:1) [endoplasmic reticulum membrane]

69. phosphatidylethanolamine (1-18:0, 2-16:1) transport, Golgi membrane-ER membrane
   phosphatidylethanolamine (1-18:0, 2-16:1) [Golgi membrane] ⇌ phosphatidylethanolamine (1-18:0, 2-16:1) [endoplasmic reticulum membrane]

70. phosphatidylethanolamine (1-16:1, 2-16:1) transport, vacuolar membrane-ER membrane
   phosphatidylethanolamine (1-16:1, 2-16:1) [vacuolar membrane] ⇌ phosphatidylethanolamine (1-16:1, 2-16:1) [endoplasmic reticulum membrane]

71. phosphatidylethanolamine (1-16:1, 2-16:1) transport, ER membrane-cell envelope
   phosphatidylethanolamine (1-16:1, 2-16:1) [endoplasmic reticulum membrane] ⇌ phosphatidylethanolamine (1-16:1, 2-16:1) [cell envelope]

72. phosphatidylethanolamine (1-16:1, 2-16:1) transport, ER membrane-lipid particle
   phosphatidylethanolamine (1-16:1, 2-16:1) [endoplasmic reticulum membrane] ⇌ phosphatidylethanolamine (1-16:1, 2-16:1) [lipid particle]

73. phosphatidylethanolamine (1-16:1, 2-16:1) transport, mitochondrial membrane-ER membrane
   phosphatidylethanolamine (1-16:1, 2-16:1) [mitochondrial membrane] ⇌ phosphatidylethanolamine (1-16:1, 2-16:1) [endoplasmic reticulum membrane]

74. phosphatidylethanolamine (1-16:1, 2-16:1) transport, Golgi membrane-ER membrane
   phosphatidylethanolamine (1-16:1, 2-16:1) [Golgi membrane] ⇌ phosphatidylethanolamine (1-16:1, 2-16:1) [endoplasmic reticulum membrane]

75. phosphatidylethanolamine (1-16:0, 2-18:1) transport, vacuolar membrane-ER membrane
   phosphatidylethanolamine (1-16:0, 2-18:1) [vacuolar membrane] ⇌ phosphatidylethanolamine (1-16:0, 2-18:1) [endoplasmic reticulum membrane]

76. phosphatidylethanolamine (1-16:0, 2-18:1) transport, ER membrane-cell envelope
   phosphatidylethanolamine (1-16:0, 2-18:1) [endoplasmic reticulum membrane] ⇌ phosphatidylethanolamine (1-16:0, 2-18:1) [cell envelope]

77. phosphatidylethanolamine (1-16:0, 2-18:1) transport, ER membrane-lipid particle
   phosphatidylethanolamine (1-16:0, 2-18:1) [endoplasmic reticulum membrane] ⇌ phosphatidylethanolamine (1-16:0, 2-18:1) [lipid particle]

78. phosphatidylethanolamine (1-16:0, 2-18:1) transport, mitochondrial membrane-ER membrane
   phosphatidylethanolamine (1-16:0, 2-18:1) [mitochondrial membrane] ⇌ phosphatidylethanolamine (1-16:0, 2-18:1) [endoplasmic reticulum membrane]

79. phosphatidylethanolamine (1-16:0, 2-18:1) transport, Golgi membrane-ER membrane
   phosphatidylethanolamine (1-16:0, 2-18:1) [Golgi membrane] ⇌ phosphatidylethanolamine (1-16:0, 2-18:1) [endoplasmic reticulum membrane]

80. phosphatidylethanolamine (1-18:1, 2-16:1) transport, vacuolar membrane-ER membrane
   phosphatidylethanolamine (1-18:1, 2-16:1) [vacuolar membrane] ⇌ phosphatidylethanolamine (1-18:1, 2-16:1) [endoplasmic reticulum membrane]

81. phosphatidylethanolamine (1-18:1, 2-16:1) transport, ER membrane-cell envelope
   phosphatidylethanolamine (1-18:1, 2-16:1) [endoplasmic reticulum membrane] ⇌ phosphatidylethanolamine (1-18:1, 2-16:1) [cell envelope]

82. phosphatidylethanolamine (1-18:1, 2-16:1) transport, ER membrane-lipid particle
   phosphatidylethanolamine (1-18:1, 2-16:1) [endoplasmic reticulum membrane] ⇌ phosphatidylethanolamine (1-18:1, 2-16:1) [lipid particle]

83. phosphatidylethanolamine (1-18:1, 2-16:1) transport, mitochondrial membrane-ER membrane
   phosphatidylethanolamine (1-18:1, 2-16:1) [mitochondrial membrane] ⇌ phosphatidylethanolamine (1-18:1, 2-16:1) [endoplasmic reticulum membrane]

84. phosphatidylethanolamine (1-18:1, 2-16:1) transport, Golgi membrane-ER membrane
   phosphatidylethanolamine (1-18:1, 2-16:1) [Golgi membrane] ⇌ phosphatidylethanolamine (1-18:1, 2-16:1) [endoplasmic reticulum membrane]

85. indole-3-acetaldehyde transport
   indol-3-ylacetaldehyde [cytoplasm] ⇌ indol-3-ylacetaldehyde [mitochondrion]

86. indole-3-acetaldehyde transport
   indol-3-ylacetaldehyde [cytoplasm] ⇌ indol-3-ylacetaldehyde [extracellular]

87. hydroxymethylglutaryl-CoA transport
   3-hydroxy-3-methylglutaryl-CoA [cytoplasm] ⇌ 3-hydroxy-3-methylglutaryl-CoA [mitochondrion]

88. hypoxanthine transport
   hypoxanthine [extracellular] ⇌ hypoxanthine [cytoplasm]

89. inosine transport
   inosine [extracellular] → inosine [cytoplasm]

90. ceramide transport
   ceramide-4 (C26) [Golgi] ⇌ ceramide-4 (C26) [endoplasmic reticulum]

91. NADPH transport
   NADPH [cytoplasm] ⇌ NADPH [endoplasmic reticulum]

92. iron (II) transport
   iron [extracellular] → iron [cytoplasm]

93. iron (II) transport
   iron [cytoplasm] → iron [mitochondrion]

94. glycero-3-phosphocholine transport
   sn-glycero-3-phosphocholine [extracellular] ⇌ sn-glycero-3-phosphocholine [cytoplasm]

95. sn-glycero-3-phosphocholine transport, cell envelope-cytoplasm
   sn-glycero-3-phosphocholine [cell envelope] ⇌ sn-glycero-3-phosphocholine [cytoplasm]

96. sn-glycero-3-phosphocholine transport, ER membrane-cytoplasm
   sn-glycero-3-phosphocholine [endoplasmic reticulum membrane] ⇌ sn-glycero-3-phosphocholine [cytoplasm]

97. glycine transport
   H+ [extracellular] + L-glycine [extracellular] ⇌ H+ [cytoplasm] + L-glycine [cytoplasm]

98. glycine transport
   L-glycine [cytoplasm] → L-glycine [mitochondrion]

99. glycogen vacuolar 'transport' via autophagy
   glycogen [cytoplasm] → glycogen [vacuole]

100. GTP/GDP translocase
   GDP [mitochondrion] + GTP [cytoplasm] + H+ [cytoplasm] → GDP [cytoplasm] + GTP [mitochondrion] + H+ [mitochondrion]

101. guanine transport
   guanine [extracellular] + H+ [extracellular] ⇌ guanine [cytoplasm] + H+ [cytoplasm]

102. guanine transport
   guanine [cytoplasm] ⇌ guanine [mitochondrion]

103. inositol transport
   H+ [extracellular] + myo-inositol [extracellular] → H+ [cytoplasm] + myo-inositol [cytoplasm]

104. myo-inositol transport, cytoplasm-ER membrane
   myo-inositol [cytoplasm] ⇌ myo-inositol [endoplasmic reticulum membrane]

105. 4-hydroxy-2-oxoglutarate transport
   4-hydroxy-2-oxoglutarate [cytoplasm] ⇌ 4-hydroxy-2-oxoglutarate [mitochondrion]

106. 3-methylbutanal transport
   3-methylbutanal [cytoplasm] ⇌ 3-methylbutanal [mitochondrion]

107. 3-octaprenyl-4-hydroxybenzoate transport
   3-hexaprenyl-4-hydroxybenzoic acid [cytoplasm] ⇌ 3-hexaprenyl-4-hydroxybenzoic acid [mitochondrion]

108. myristate (n-C14:0) transport
   myristate [extracellular] ⇌ myristate [cytoplasm]

109. fatty acid transport
   myristate [cytoplasm] ⇌ myristate [peroxisome]

110. myristate transport, cytoplasm-ER membrane
   myristate [cytoplasm] ⇌ myristate [endoplasmic reticulum membrane]

111. myristate transport, ER membrane-lipid particle
   myristate [endoplasmic reticulum membrane] ⇌ myristate [lipid particle]

112. GDP-mannose antiport
   GDP-alpha-D-mannose [cytoplasm] + GMP [Golgi] → GDP-alpha-D-mannose [Golgi] + GMP [cytoplasm]

113. GDP-alpha-D-mannose transport
   GDP-alpha-D-mannose [cytoplasm] ⇌ GDP-alpha-D-mannose [Golgi]

114. phosphatidylcholine (1-18:1, 2-18:1) transport, ER membrane-lipid particle
   phosphatidylcholine (1-18:1, 2-18:1) [endoplasmic reticulum membrane] ⇌ phosphatidylcholine (1-18:1, 2-18:1) [lipid particle]

115. phosphatidylcholine (1-18:1, 2-16:1) transport, ER membrane-lipid particle
   phosphatidylcholine (1-18:1, 2-16:1) [endoplasmic reticulum membrane] ⇌ phosphatidylcholine (1-18:1, 2-16:1) [lipid particle]

116. phosphatidylcholine (1-16:0, 2-18:1) transport, ER membrane-lipid particle
   phosphatidylcholine (1-16:0, 2-18:1) [endoplasmic reticulum membrane] ⇌ phosphatidylcholine (1-16:0, 2-18:1) [lipid particle]

117. phosphatidylcholine (1-16:1, 2-18:1) transport, ER membrane-lipid particle
   phosphatidylcholine (1-16:1, 2-18:1) [endoplasmic reticulum membrane] ⇌ phosphatidylcholine (1-16:1, 2-18:1) [lipid particle]

118. phosphatidylcholine (1-18:0, 2-18:1) transport, ER membrane-lipid particle
   phosphatidylcholine (1-18:0, 2-18:1) [endoplasmic reticulum membrane] ⇌ phosphatidylcholine (1-18:0, 2-18:1) [lipid particle]

119. zymosteryl oleate transport, ER membrane-lipid particle
   zymosteryl oleate [endoplasmic reticulum membrane] ⇌ zymosteryl oleate [lipid particle]

120. phosphatidylcholine (1-16:0, 2-16:1) transport, ER membrane-lipid particle
   phosphatidylcholine (1-16:0, 2-16:1) [endoplasmic reticulum membrane] ⇌ phosphatidylcholine (1-16:0, 2-16:1) [lipid particle]

121. phosphatidylcholine (1-16:1, 2-16:1) transport, ER membrane-lipid particle
   phosphatidylcholine (1-16:1, 2-16:1) [endoplasmic reticulum membrane] ⇌ phosphatidylcholine (1-16:1, 2-16:1) [lipid particle]

122. phosphatidylcholine (1-18:0, 2-16:1) transport, ER membrane-lipid particle
   phosphatidylcholine (1-18:0, 2-16:1) [endoplasmic reticulum membrane] ⇌ phosphatidylcholine (1-18:0, 2-16:1) [lipid particle]

123. 3-methyl-oxopentanoate trasport
   (S)-3-methyl-2-oxopentanoate [extracellular] ⇌ (S)-3-methyl-2-oxopentanoate [cytoplasm]

124. 3-methyl-2-oxopentanoate transport
   (S)-3-methyl-2-oxopentanoate [cytoplasm] ⇌ (S)-3-methyl-2-oxopentanoate [mitochondrion]

125. 3-carboxy-4-methyl-2-oxopentanoate transport
   (2S)-2-isopropyl-3-oxosuccinate [cytoplasm] ⇌ (2S)-2-isopropyl-3-oxosuccinate [mitochondrion]

126. H+ diffusion
   H+ [cytoplasm] ⇌ H+ [Golgi]

127. H+ diffusion
   H+ [cytoplasm] ⇌ H+ [lipid particle]

128. H+ diffusion
   H+ [extracellular] ⇌ H+ [cytoplasm]

129. H+ diffusion
   H+ [cytoplasm] ⇌ H+ [endoplasmic reticulum]

130. phosphatidylcholine (1-18:1, 2-18:1) transport, ER membrane-mitochondrial membrane
   phosphatidylcholine (1-18:1, 2-18:1) [endoplasmic reticulum membrane] ⇌ phosphatidylcholine (1-18:1, 2-18:1) [mitochondrial membrane]

131. palmitoleate transport, cell envelope-cytoplasm
   palmitoleate [cell envelope] ⇌ palmitoleate [cytoplasm]

132. fatty acid transport
   palmitoleate [cytoplasm] ⇌ palmitoleate [peroxisome]

133. palmitoleate transport, cytoplasm-ER membrane
   palmitoleate [cytoplasm] ⇌ palmitoleate [endoplasmic reticulum membrane]

134. hexadecenoate (n-C16:1) transport
   palmitoleate [extracellular] ⇌ palmitoleate [cytoplasm]

135. hexadecenoate (n-C16:1) transport, cytoplasm-lipid particle
   palmitoleate [cytoplasm] ⇌ palmitoleate [lipid particle]

136. hexacosanoyl-CoA transport, lipid particle-cytoplasm
   hexacosanoyl-CoA [lipid particle] ⇌ hexacosanoyl-CoA [cytoplasm]

137. hexacosanoyl-CoA transport, cytoplasm-ER membrane
   hexacosanoyl-CoA [cytoplasm] ⇌ hexacosanoyl-CoA [endoplasmic reticulum membrane]

138. hexacosanoyl-CoA transport
   hexacosanoyl-CoA [cytoplasm] ⇌ hexacosanoyl-CoA [endoplasmic reticulum]

139. hexacosanoyl-CoA transport, cell envelope-cytoplasm
   hexacosanoyl-CoA [cell envelope] ⇌ hexacosanoyl-CoA [cytoplasm]

140. fatty acyl-CoA transport via ABC system (C26:0)
   ATP [cytoplasm] + H2O [cytoplasm] + hexacosanoyl-CoA [cytoplasm] → ADP [cytoplasm] + H+ [cytoplasm] + hexacosanoyl-CoA [peroxisome] + phosphate [cytoplasm]

141. ATP transport, cytoplasm-cell envelope
   ATP [cytoplasm] ⇌ ATP [cell envelope]

142. H2O transport, cytoplasm-cell envelope
   H2O [cytoplasm] ⇌ H2O [cell envelope]

143. phosphate transport, cytoplasm-cell envelope
   phosphate [cytoplasm] ⇌ phosphate [cell envelope]

144. 1-(sn-glycero-3-phospho)-1D-myo-inositol transport, cell envelope-cytoplasm
   1-(sn-glycero-3-phospho)-1D-myo-inositol [cell envelope] ⇌ 1-(sn-glycero-3-phospho)-1D-myo-inositol [cytoplasm]

145. glycero-3-phospho-1-inositol transport
   1-(sn-glycero-3-phospho)-1D-myo-inositol [extracellular] ⇌ 1-(sn-glycero-3-phospho)-1D-myo-inositol [cytoplasm]

146. malonyl-CoA transport, cytoplasm-ER membrane
   malonyl-CoA [cytoplasm] ⇌ malonyl-CoA [endoplasmic reticulum membrane]

147. lauroyl-CoA transport, cytoplasm-ER membrane
   lauroyl-CoA [cytoplasm] ⇌ lauroyl-CoA [endoplasmic reticulum membrane]

148. palmitoleoyl-CoA transport, cytoplasm-ER membrane
   palmitoleoyl-CoA [cytoplasm] ⇌ palmitoleoyl-CoA [endoplasmic reticulum membrane]

149. stearoyl-CoA transport, cytoplasm-ER membrane
   stearoyl-CoA [cytoplasm] ⇌ stearoyl-CoA [endoplasmic reticulum membrane]

150. phosphatidylcholine transport, ER membrane-cytoplasm
   phosphatidylcholine [endoplasmic reticulum membrane] ⇌ phosphatidylcholine [cytoplasm]

151. 1-phosphatidyl-1D-myo-inositol 3-phosphate (1-18:1, 2-16:1) transport, vacuolar membrane-ER membrane
   1-phosphatidyl-1D-myo-inositol 3-phosphate (1-18:1, 2-16:1) [vacuolar membrane] ⇌ 1-phosphatidyl-1D-myo-inositol 3-phosphate (1-18:1, 2-16:1) [endoplasmic reticulum membrane]

152. 1-phosphatidyl-1D-myo-inositol 3-phosphate (1-16:0, 2-18:1) transport, vacuolar membrane-ER membrane
   1-phosphatidyl-1D-myo-inositol 3-phosphate (1-16:0, 2-18:1) [vacuolar membrane] ⇌ 1-phosphatidyl-1D-myo-inositol 3-phosphate (1-16:0, 2-18:1) [endoplasmic reticulum membrane]

153. 1-phosphatidyl-1D-myo-inositol 3-phosphate (1-16:1, 2-18:1) transport, vacuolar membrane-ER membrane
   1-phosphatidyl-1D-myo-inositol 3-phosphate (1-16:1, 2-18:1) [vacuolar membrane] ⇌ 1-phosphatidyl-1D-myo-inositol 3-phosphate (1-16:1, 2-18:1) [endoplasmic reticulum membrane]

154. 1-phosphatidyl-1D-myo-inositol 3-phosphate (1-18:0, 2-18:1) transport, vacuolar membrane-ER membrane
   1-phosphatidyl-1D-myo-inositol 3-phosphate (1-18:0, 2-18:1) [vacuolar membrane] ⇌ 1-phosphatidyl-1D-myo-inositol 3-phosphate (1-18:0, 2-18:1) [endoplasmic reticulum membrane]

155. phosphatidylethanolamine (1-18:1, 2-18:1) transport, vacuolar membrane-ER membrane
   phosphatidylethanolamine (1-18:1, 2-18:1) [vacuolar membrane] ⇌ phosphatidylethanolamine (1-18:1, 2-18:1) [endoplasmic reticulum membrane]

156. phosphatidylethanolamine (1-18:1, 2-18:1) transport, mitochondrial membrane-ER membrane
   phosphatidylethanolamine (1-18:1, 2-18:1) [mitochondrial membrane] ⇌ phosphatidylethanolamine (1-18:1, 2-18:1) [endoplasmic reticulum membrane]

157. phosphatidylethanolamine (1-18:1, 2-18:1) transport, ER membrane-lipid particle
   phosphatidylethanolamine (1-18:1, 2-18:1) [endoplasmic reticulum membrane] ⇌ phosphatidylethanolamine (1-18:1, 2-18:1) [lipid particle]

158. phosphatidylethanolamine (1-18:1, 2-18:1) transport, ER membrane-cell envelope
   phosphatidylethanolamine (1-18:1, 2-18:1) [endoplasmic reticulum membrane] ⇌ phosphatidylethanolamine (1-18:1, 2-18:1) [cell envelope]

159. phosphatidylethanolamine (1-18:1, 2-18:1) transport, Golgi membrane-ER membrane
   phosphatidylethanolamine (1-18:1, 2-18:1) [Golgi membrane] ⇌ phosphatidylethanolamine (1-18:1, 2-18:1) [endoplasmic reticulum membrane]

160. 1-phosphatidyl-1D-myo-inositol 3-phosphate (1-16:0, 2-16:1) transport, vacuolar membrane-ER membrane
   1-phosphatidyl-1D-myo-inositol 3-phosphate (1-16:0, 2-16:1) [vacuolar membrane] ⇌ 1-phosphatidyl-1D-myo-inositol 3-phosphate (1-16:0, 2-16:1) [endoplasmic reticulum membrane]

161. 1-phosphatidyl-1D-myo-inositol 3-phosphate (1-16:1, 2-16:1) transport, vacuolar membrane-ER membrane
   1-phosphatidyl-1D-myo-inositol 3-phosphate (1-16:1, 2-16:1) [vacuolar membrane] ⇌ 1-phosphatidyl-1D-myo-inositol 3-phosphate (1-16:1, 2-16:1) [endoplasmic reticulum membrane]

162. 1-phosphatidyl-1D-myo-inositol 3-phosphate (1-18:0, 2-16:1) transport, vacuolar membrane-ER membrane
   1-phosphatidyl-1D-myo-inositol 3-phosphate (1-18:0, 2-16:1) [vacuolar membrane] ⇌ 1-phosphatidyl-1D-myo-inositol 3-phosphate (1-18:0, 2-16:1) [endoplasmic reticulum membrane]

163. 1-phosphatidyl-1D-myo-inositol 3-phosphate (1-18:1, 2-18:1) transport, vacuolar membrane-ER membrane
   1-phosphatidyl-1D-myo-inositol 3-phosphate (1-18:1, 2-18:1) [vacuolar membrane] ⇌ 1-phosphatidyl-1D-myo-inositol 3-phosphate (1-18:1, 2-18:1) [endoplasmic reticulum membrane]

164. (R,R)-butanediol transport
   (R,R)-2,3-butanediol [cytoplasm] ⇌ (R,R)-2,3-butanediol [extracellular]

165. (R)-mevalonate transport
   (R)-mevalonate [extracellular] ⇌ (R)-mevalonate [cytoplasm]

166. dADP transport
   dADP [cytoplasm] ⇌ dADP [nucleus]

167. dolichyl-phosphate D-mannosyltransferase
   dolichyl phosphate [cytoplasm] + GDP-alpha-D-mannose [cytoplasm] → dolichyl D-mannosyl phosphate [endoplasmic reticulum] + GDP [cytoplasm]

168. 1-phosphatidyl-1D-myo-inositol 4,5-bisphosphate (1-16:1, 2-18:1) transport, nucleus-cytoplasm
   1-phosphatidyl-1D-myo-inositol 4,5-bisphosphate (1-16:1, 2-18:1) [nucleus] ⇌ 1-phosphatidyl-1D-myo-inositol 4,5-bisphosphate (1-16:1, 2-18:1) [cytoplasm]

169. 1-phosphatidyl-1D-myo-inositol 4,5-bisphosphate (1-16:1, 2-18:1) transport, cell envelope-cytoplasm
   1-phosphatidyl-1D-myo-inositol 4,5-bisphosphate (1-16:1, 2-18:1) [cell envelope] ⇌ 1-phosphatidyl-1D-myo-inositol 4,5-bisphosphate (1-16:1, 2-18:1) [cytoplasm]

170. glutathione transport
   glutathione [extracellular] → glutathione [cytoplasm]

171. reduced glutathione via ABC system
   ATP [cytoplasm] + glutathione [cytoplasm] + H2O [cytoplasm] → ADP [cytoplasm] + glutathione [vacuole] + H+ [cytoplasm] + phosphate [cytoplasm]

172. glutathione transport
   glutathione [cytoplasm] ⇌ glutathione [vacuole]

173. glucose transport
   D-glucose [extracellular] → D-glucose [cytoplasm]

174. glucose transport, vacuolar
   D-glucose [cytoplasm] ⇌ D-glucose [vacuole]

175. fecosterol transport
   fecosterol [cell envelope] ⇌ fecosterol [cytoplasm]

176. fecosterol transport, cytoplasm-ER membrane
   fecosterol [cytoplasm] ⇌ fecosterol [endoplasmic reticulum membrane]

177. fecosterol transport, ER membrane-lipid particle
   fecosterol [endoplasmic reticulum membrane] ⇌ fecosterol [lipid particle]

178. fecosterol transport
   fecosterol [extracellular] ⇌ fecosterol [cytoplasm]

179. phosphatidylcholine (1-16:0, 2-16:1) transport, ER membrane-mitochondrial membrane
   phosphatidylcholine (1-16:0, 2-16:1) [endoplasmic reticulum membrane] ⇌ phosphatidylcholine (1-16:0, 2-16:1) [mitochondrial membrane]

180. 1-phosphatidyl-1D-myo-inositol 4-phosphate (1-18:1, 2-18:1) transport, cell envelope-cytoplasm
   1-phosphatidyl-1D-myo-inositol 4-phosphate (1-18:1, 2-18:1) [cell envelope] ⇌ 1-phosphatidyl-1D-myo-inositol 4-phosphate (1-18:1, 2-18:1) [cytoplasm]

181. V-ATPase, vacuole
   ATP [cytoplasm] + H+ [cytoplasm] + H2O [cytoplasm] → ADP [cytoplasm] + 2 H+ [vacuole] + phosphate [cytoplasm]

182. NAD transport, cytoplasm-ER membrane
   NAD [cytoplasm] ⇌ NAD [endoplasmic reticulum membrane]

183. 4-hydroxybenzoate transport
   4-hydroxybenzoate [cytoplasm] ⇌ 4-hydroxybenzoate [mitochondrion]

184. 4-hydroxy-2-oxoglutarate transport
   4-hydroxy-2-oxoglutarate [cytoplasm] ⇌ 4-hydroxy-2-oxoglutarate [peroxisome]

185. TAG (1-16:0, 2-16:1, 3-18:0) transport, ER membrane-lipid particle
   triglyceride (1-16:0, 2-16:1, 3-18:0) [endoplasmic reticulum membrane] ⇌ triglyceride (1-16:0, 2-16:1, 3-18:0) [lipid particle]

186. ethanol transport, mitochondrial
   ethanol [cytoplasm] ⇌ ethanol [mitochondrion]

187. ethanol transport
   ethanol [cytoplasm] ⇌ ethanol [extracellular]

188. farnesyl diphosphate transport
   farnesyl diphosphate [cytoplasm] ⇌ farnesyl diphosphate [mitochondrion]

189. L-sorbitol transport
   L-glucitol [extracellular] ⇌ L-glucitol [cytoplasm]

190. L-malate transport
   (S)-malate [extracellular] ⇌ (S)-malate [cytoplasm]

191. oxoglutarate/malate exchange
   (S)-malate [cytoplasm] + 2-oxoglutarate [mitochondrion] → (S)-malate [mitochondrion] + 2-oxoglutarate [cytoplasm]

192. citrate transport
   (S)-malate [mitochondrion] + citrate [cytoplasm] ⇌ (S)-malate [cytoplasm] + citrate [mitochondrion]

193. alpha-ketoglutarate/malate transporter
   (S)-malate [extracellular] + 2-oxoglutarate [cytoplasm] ⇌ (S)-malate [cytoplasm] + 2-oxoglutarate [extracellular]

194. malate/oxaloacetate shuttle
   (S)-malate [peroxisome] + oxaloacetate [cytoplasm] ⇌ (S)-malate [cytoplasm] + oxaloacetate [peroxisome]

195. citrate/malate antiport
   (S)-malate [cytoplasm] + citrate [peroxisome] ⇌ (S)-malate [peroxisome] + citrate [cytoplasm]

196. AKG transporter, mitochonrial
   2-oxoglutarate [cytoplasm] + citrate [mitochondrion] ⇌ 2-oxoglutarate [mitochondrion] + citrate [cytoplasm]

197. citrate transport
   citrate [cytoplasm] + isocitrate [mitochondrion] ⇌ citrate [mitochondrion] + isocitrate [cytoplasm]

198. citrate transport
   citrate [cytoplasm] + phosphoenolpyruvate [mitochondrion] ⇌ citrate [mitochondrion] + phosphoenolpyruvate [cytoplasm]

199. citrate/isocitrate antiport
   citrate [cytoplasm] + isocitrate [peroxisome] ⇌ citrate [peroxisome] + isocitrate [cytoplasm]

200. citrate transport
   citrate [extracellular] ⇌ citrate [cytoplasm]

201. 2-oxoadipate and 2-oxoglutarate transport
   (S)-malate [cytoplasm] + 2-oxoadipic acid [mitochondrion] → (S)-malate [mitochondrion] + 2-oxoadipic acid [cytoplasm]

202. malate transport
   (S)-malate [cytoplasm] + phosphate [mitochondrion] → (S)-malate [mitochondrion] + phosphate [cytoplasm]

203. 2-oxoglutarate transport
   2-oxoglutarate [extracellular] ⇌ 2-oxoglutarate [cytoplasm]

204. 2-oxoglutarate transport
   2-oxoglutarate [cytoplasm] ⇌ 2-oxoglutarate [nucleus]

205. AKG transporter, peroxisome
   2-oxoglutarate [cytoplasm] ⇌ 2-oxoglutarate [peroxisome]

206. zymosteryl palmitoleate transport, ER membrane-lipid particle
   zymosteryl palmitoleate [endoplasmic reticulum membrane] ⇌ zymosteryl palmitoleate [lipid particle]

207. lanosteryl oleate transport, ER membrane-lipid particle
   lanosteryl oleate [endoplasmic reticulum membrane] ⇌ lanosteryl oleate [lipid particle]

208. episteryl palmitoleate transport, ER membrane-lipid particle
   episteryl palmitoleate [endoplasmic reticulum membrane] ⇌ episteryl palmitoleate [lipid particle]

209. ergosteryl oleate transport, ER membrane-lipid particle
   ergosteryl oleate [endoplasmic reticulum membrane] ⇌ ergosteryl oleate [lipid particle]

210. ergosteryl palmitoleate transport, ER membrane-lipid particle
   ergosteryl palmitoleate [endoplasmic reticulum membrane] ⇌ ergosteryl palmitoleate [lipid particle]

211. lanosteryl palmitoleate transport, ER membrane-lipid particle
   lanosteryl palmitoleate [endoplasmic reticulum membrane] ⇌ lanosteryl palmitoleate [lipid particle]

212. fecosteryl oleate transport, ER membrane-lipid particle
   fecosteryl oleate [endoplasmic reticulum membrane] ⇌ fecosteryl oleate [lipid particle]

213. fecosteryl palmitoleate transport, ER membrane-lipid particle
   fecosteryl palmitoleate [endoplasmic reticulum membrane] ⇌ fecosteryl palmitoleate [lipid particle]

214. episteryl oleate transport, ER membrane-lipid particle
   episteryl oleate [endoplasmic reticulum membrane] ⇌ episteryl oleate [lipid particle]

215. coenzyme A: cytoplasm to LP
   CoA [cytoplasm] ⇌ CoA [lipid particle]

216. 2-oxobutanoate transporter
   2-oxobutanoate [cytoplasm] ⇌ 2-oxobutanoate [mitochondrion]

217. H+ diffusion
   H+ [mitochondrion] ⇌ H+ [cytoplasm] Closed in the default model.

218. 2-methylpropanal transport
   isobutyraldehyde [cytoplasm] ⇌ isobutyraldehyde [mitochondrion]

219. 2-methylpropanal transport
   isobutyraldehyde [cytoplasm] ⇌ isobutyraldehyde [extracellular]

220. squalene transport
   squalene [cytoplasm] ⇌ squalene [endoplasmic reticulum]

221. succinate transport
   succinate [extracellular] ⇌ succinate [cytoplasm]

222. succinate transport
   phosphate [mitochondrion] + succinate [cytoplasm] → phosphate [cytoplasm] + succinate [mitochondrion]

Subsystem: Transport